AGORA2 Enterococcus faecalis B3042: Folate metabolism
Organism: Enterococcus faecalis B3042
22 reactions and 17 genes.

1. 4-amino-4-deoxychorismate synthase, EC 2.6.1.85
   chorismate + L-glutamine -> 4-amino-4-deoxychorismate + L-glutamate  (cytosol)
   MetaNetX MNXR30623

2. 4-aminobenzoate synthase, EC 4.1.3.38
   4-amino-4-deoxychorismate -> 4-Aminobenzoate + H+ + Pyruvate  (cytosol)
   MetaNetX MNXR467

3. dihydropteroate synthase, EC 2.5.1.15
   2-Amino-4-hydroxy-6-hydroxymethyl-7,8-dihydropteridine + 4-Aminobenzoate -> Dihydropteroate + H2O  (cytosol)
   Genes: SAE_RS06645
   MetaNetX MNXR1587

4. dihydrofolate synthase, EC 6.3.2.12
   ATP + Dihydropteroate + L-glutamate -> ADP + 7,8-Dihydrofolate + H+ + phosphate  (cytosol)
   Genes: 1157362.3.2629_11_19.peg
   MetaNetX MNXR32670

5. dihydrofolate reductase, EC 1.5.1.3
   7,8-Dihydrofolate + NADP+ <-> Folate + NADPH  (cytosol)
   Genes: SAE_RS19580 or SAE_RS13340
   MetaNetX MNXR2269

6. Dihydrofolate Reductase, EC 1.5.1.3
   7,8-Dihydrofolate + H+ + NADPH <-> NADP+ + 5,6,7,8-Tetrahydrofolate  (cytosol)
   Genes: 1157362.3.1512_12.peg or 1157362.3.283_12.peg or 1157362.3.3158_12.peg
   Rhea 15012; KEGG R00939; MetaNetX MNXR97401

7. TetrahydrofolateL-glutamate gamma-ligase (ADP-forming), EC 6.3.2.17
   ATP + L-glutamate + 5,6,7,8-Tetrahydrofolate -> ADP + H+ + phosphate + Tetrahydrofolyl-[Glu](2)  (cytosol)
   Genes: 1157362.3.2629_11_19.peg
   MetaNetX MNXR82872

8. Formate-Tetrahydrofolate Ligase, EC 6.3.2.17
   ATP + Formate + 5,6,7,8-Tetrahydrofolate -> 10-Formyltetrahydrofolate + ADP + phosphate  (cytosol)
   Genes: SAE_RS14040
   MetaNetX MNXR2319

9. Folylpolyglutamate Synthetase (10Fthf), EC 6.3.2.17
   10-Formyltetrahydrofolate + ATP + 4 L-glutamate -> 10-formyltetrahydrofolate-[Glu](5) + ADP + 3 H2O + H+ + phosphate  (cytosol)
   Genes: SAE_RS19795 and SAE_RS19795
   MetaNetX MNXR81305

10. Methenyltetrahydrofolate Cyclohydrolase, EC 3.5.4.9
   H2O + 5,10-Methenyltetrahydrofolate <-> 10-Formyltetrahydrofolate + H+  (cytosol)
   Genes: SAE_RS14040 or (SAE_RS10360 and SAE_RS10360)
   Rhea 23703; KEGG R01655; MetaNetX MNXR101748

11. dihydropteroate synthase, EC 2.5.1.15
   2-Amino-4-hydroxy-6-hydroxymethyl-7,8-dihydropteridine diphosphate + 4-Aminobenzoate -> Dihydropteroate + Diphosphate  (cytosol)
   Genes: 1157362.3.3012.peg
   MetaNetX MNXR69004

12. alkaline phosphatase (Dihydroneopterin), EC 3.1.3.1
   7,8-dihydroneopterin 3-triphosphate(4-) + 3 H2O -> Dihydroneopterin + 2 H+ + 3 phosphate  (cytosol)
   Genes: SAE_RS05305
   MetaNetX MNXR603

13. dihydroneopterin aldolase, EC 4.1.2.25
   Dihydroneopterin -> 2-Amino-4-hydroxy-6-hydroxymethyl-7,8-dihydropteridine + glycolaldehyde  (cytosol)
   Genes: 1157362.3.3016_7.peg
   MetaNetX MNXR1567

14. 2-amino-4-hydroxy-6-hydroxymethyldihydropteridine diphosphokinase, EC 2.7.6.3
   2-Amino-4-hydroxy-6-hydroxymethyl-7,8-dihydropteridine + ATP -> 2-Amino-4-hydroxy-6-hydroxymethyl-7,8-dihydropteridine diphosphate + AMP + H+  (cytosol)
   Genes: 1157362.3.3015.peg
   MetaNetX MNXR55638

15. Meso-diaminopimelate D-dehydrogenase, EC 1.4.1.16
   meso-2,6-Diaminoheptanedioate + H2O + NADP+ <-> H+ + L-2-Amino-6-oxopimelate + NADPH + Ammonium  (cytosol)
   Genes: 1157362.3.1444.peg
   MetaNetX MNXR93769

16. 5-Formethyltetrahydrofolate Cyclo-Ligase, EC 6.3.3.2
   5-formyltetrahydrofolate(2-) + ATP -> ADP + 5,10-Methenyltetrahydrofolate + phosphate  (cytosol)
   Genes: SAE_RS18345
   Rhea 10491; KEGG R02301; MetaNetX MNXR99668

17. Methylenetetrahydrofolate Dehydrogenase (NADP), EC 1.5.1.5
   5,10-Methylenetetrahydrofolate + NADP+ <-> 5,10-Methenyltetrahydrofolate + NADPH  (cytosol)
   Genes: SAE_RS10360 and SAE_RS10360
   Rhea 22815; KEGG R01220; MetaNetX MNXR101749

18. methylenetetrahydrofolate reductase NADPH2, EC 1.5.1.20
   5-Methyltetrahydrofolate + NADP+ <-> 2 H+ + 5,10-Methylenetetrahydrofolate + NADPH  (cytosol)
   MetaNetX MNXR3645

19. GTP 7, 8-8, 9-Dihydrolase, EC 3.5.4.16
   GTP + H2O -> Formamidopyrimidine nucleoside triphosphate  (cytosol)
   Genes: SAE_RS06655
   MetaNetX MNXR2834

20. Formamidopyrimidine Nucleoside Triphosphate 7, 8-8, 9-Dihydrolase, EC 3.5.4.16
   Formamidopyrimidine nucleoside triphosphate + H2O -> 2,5-Diaminopyrimidine nucleoside triphosphate + Formate + H+  (cytosol)
   Genes: SAE_RS06655
   MetaNetX MNXR85297

21. GTP 7, 8-8, 9-Dihydrolase, EC 3.5.4.16
   2,5-Diaminopyrimidine nucleoside triphosphate -> 2,5-Diamino-6-(5-triphosphoryl-3,4-trihydroxy-2-oxopentyl)- amino-4-oxopyrimidine  (cytosol)
   Genes: SAE_RS06655
   MetaNetX MNXR74388

22. 2-Amino-4-Hydroxy-6- (Erythro-1, 2, 3-Trihydroxypropyl) Dihydropteridine Triphosphate 7, 8-8, 9-Dihydrolase, EC 3.5.4.16
   7,8-dihydroneopterin 3-triphosphate(4-) + H2O -> 2,5-Diamino-6-(5-triphosphoryl-3,4-trihydroxy-2-oxopentyl)- amino-4-oxopyrimidine  (cytosol)
   Genes: SAE_RS06655
   MetaNetX MNXR74304

Genes: SAE_RS05305, 1157362.3.1444.peg, SAE_RS19580, SAE_RS13340, 1157362.3.1512_12.peg, 1157362.3.283_12.peg, 1157362.3.3158_12.peg, 1157362.3.2629_11_19.peg, 1157362.3.3016_7.peg, SAE_RS06645, 1157362.3.3012.peg, SAE_RS19795, SAE_RS18345, SAE_RS14040, 1157362.3.3015.peg, SAE_RS10360, SAE_RS06655